# Cardiolipin Biosynthesis CL(13:0/i-14:0/i-15:0/18:0) (SMP0197619)

Organism: Homo sapiens
Category: Metabolite Pathway / Metabolic

## Summary
Cardiolipin (CL) is an important component of the inner mitochondrial membrane where it constitutes about 20% of the total lipid composition. It is essential for the optimal function of numerous enzymes that are involved in mitochondrial energy metabolism (Wikipedia). Cardiolipin biosynthesis occurs mainly in the mitochondria, but there also exists an alternative synthesis route for CDP-diacylglycerol that takes place in the endoplasmic reticulum. This second route may supplement this pathway. All membrane-localized enzymes are coloured dark green in the image. First, dihydroxyacetone phosphate (or glycerone phosphate) from glycolysis is used by the cytosolic enzyme glycerol-3-phosphate dehydrogenase [NAD(+)] to synthesize sn-glycerol 3-phosphate. Second, the mitochondrial outer membrane enzyme glycerol-3-phosphate acyltransferase esterifies an acyl-group to the sn-1 position of sn-glycerol 3-phosphate to form 1-acyl-sn-glycerol 3-phosphate (lysophosphatidic acid or LPA). Third, the enzyme 1-acyl-sn-glycerol-3-phosphate acyltransferase converts LPA into phosphatidic acid (PA or 1,2-diacyl-sn-glycerol 3-phosphate) by esterifying an acyl-group to the sn-2 position of the glycerol backbone. PA is then transferred to the inner mitochondrial membrane to continue cardiolipin synthesis. Fourth, magnesium-dependent phosphatidate cytidylyltransferase catalyzes the conversion of PA into CDP-diacylglycerol. Fifth, CDP-diacylglycerol--glycerol-3-phosphate 3-phosphatidyltransferase synthesizes phosphatidylglycerophosphate (PGP). Sixth, phosphatidylglycerophosphatase and protein-tyrosine phosphatase dephosphorylates PGP to form phosphatidylglycerol (PG). Last, cardiolipin synthase catalyzes the synthesis of cardiolipin by transferring a phosphatidyl group from a second CDP-diacylglycerol to PG. It requires a divalent metal cation cofactor.

## Proteins
Glycerol-3-phosphate dehydrogenase [NAD(+)], cytoplasmic (GPD1, P21695); 1-Acyl-sn-glycerol-3-phosphate acyltransferase epsilon (AGPAT5, Q9NUQ2); Phosphatidate cytidylyltransferase 2 (CDS2, O95674); CDP-diacylglycerol--glycerol-3-phosphate 3-phosphatidyltransferase, mitochondrial (PGS1, Q32NB8); Phosphatidylglycerophosphatase and protein-tyrosine phosphatase 1 (PTPMT1, Q8WUK0); Cardiolipin synthase (CRLS1, Q9UJA2); Glycerol-3-phosphate acyltransferase

## Genes in the diagram
GPAM

## Metabolites
Coenzyme A; Cytidine monophosphate; Cytidine triphosphate; Dihydroxyacetone phosphate; Glycerol 3-phosphate; Hydrogen Ion; Isotetradecanoyl-CoA; NAD; NADH; PG(16:0/16:0); Phosphate; Pyrophosphate; Tridecanoyl-CoA; Water

## Reactions among these elements
1. Dihydroxyacetone phosphate + NADH => Glycerol 3-phosphate + NAD; catalyst: Glycerol-3-phosphate dehydrogenase [NAD(+)], cytoplasmic (GPD1)

## References
PMID 16678169, PMID 21173190, PMID 22409430, PMID 16460752, PMID 24549054, PMID 7772607, PMID 14702039, PMID 17974005